Pathway: Metabolic pathways - Pseudoliparis swirei (Mariana hadal snailfish) (part 12 of 14)
KEGG pathway pswi01100
Organism: Pseudoliparis swirei (Mariana hadal snailfish) (Eukaryotes > Animals > Fishes > other Teleostei)
Derived from the reference map by orthology, which does not show that the pathway is active here.

Further reactions
* D-Ornithine <=> 5-Amino-2-oxopentanoic acid. D-Ornithine + H2O + Oxygen <=> 5-Amino-2-oxopentanoic acid + Ammonia + Hydrogen peroxide (R02457, EC 1.4.3.3). Catalysed by D-amino-acid oxidase: dao.2.
* Lactosylceramide <=> Glucosylceramide. Lactosylceramide + H2O <=> Glucosylceramide + D-Galactose (R03355, EC 3.2.1.23). Catalysed by beta-galactosidase: glb1.
* Lactosylceramide <=> GA2. UDP-N-acetyl-D-galactosamine + Lactosylceramide <=> UDP + GA2 (R05938, EC 2.4.1.92). Catalysed by (N-Acetylneuraminyl)-galactosylglucosylceramide N-acetylgalactosaminyltransferase: b4galnt1a, b4galnt1b.
* GA2 <=> Asialo-GM1. UDP-D-galactose + GA2 <=> UDP + Asialo-GM1 (R05956, EC 2.4.1.62). Catalysed by ganglioside galactosyltransferase: b3galt4.
* Asialo-GM1 <=> GM1b. CMP-N-acetylneuraminate + Asialo-GM1 <=> CMP + GM1b (R05957, EC 2.4.3.2). Catalysed by beta-galactoside alpha-2,3-sialyltransferase (sialyltransferase 4A): 130196568; beta-galactoside alpha-2,3-sialyltransferase (sialyltransferase 4B): st3gal2.
* GM1b <=> GD1c. CMP-N-acetylneuraminate + GM1b <=> CMP + GD1c (R05958). Catalysed by alpha-N-acetyl-neuraminate alpha-2,8-sialyltransferase (sialyltransferase 8E): st8sia5.
* Lactosylceramide <=> Lactosylceramide sulfate. 3'-Phosphoadenylyl sulfate + Lactosylceramide <=> Adenosine 3',5'-bisphosphate + Lactosylceramide sulfate (R12960, EC 2.8.2.11). Catalysed by galactosylceramide sulfotransferase: gal3st1a, gal3st1b.
* Lactosylceramide sulfate <=> Gangliotriaosylceramide-II3 sulfate. UDP-N-acetyl-D-galactosamine + Lactosylceramide sulfate <=> UDP + Gangliotriaosylceramide-II3 sulfate (R12962, EC 2.4.1.92). Catalysed by (N-Acetylneuraminyl)-galactosylglucosylceramide N-acetylgalactosaminyltransferase: b4galnt1a, b4galnt1b.
* Lactosylceramide sulfate <=> Gangliotriaosylceramide-II3 sulfate. Gangliotriaosylceramide-II3 sulfate + H2O <=> Lactosylceramide sulfate + N-Acetyl-D-galactosamine (R12963, EC 3.2.1.52). Catalysed by hexosaminidase: hexa, hexb.
* Lactosylceramide <=> Lactosylceramide sulfate. Lactosylceramide sulfate + H2O <=> Lactosylceramide + Sulfate (R12961, EC 3.1.6.8). Catalysed by arylsulfatase A: arsa.
* Glutathione <=> Cys-Gly. Glutathione + H2O <=> Cys-Gly + L-Glutamate (R00494, EC 3.4.19.13). Catalysed by gamma-glutamyltranspeptidase / glutathione hydrolase: 130194427, 130199863, 130208310; gamma-glutamyltranspeptidase / glutathione hydrolase / leukotriene-C4 hydrolase: ggt1a (130196451), ggt5a (130196802), ggt1b (130205066), ggt5b (130205068).
* Cys-Gly <=> Glycine + L-Cysteine. Cys-Gly + H2O <=> L-Cysteine + Glycine (R00899, EC 3.4.11.1, 3.4.11.2). Catalysed by leucyl aminopeptidase: zgc:152830 (130197086); aminopeptidase N: 130192667, 130192669, anpeplb (130194744), 130194746; cytosol aminopeptidase: lap3 (130190066).
* Glutathione <=> (5-L-Glutamyl)-L-amino acid. Glutathione + L-Amino acid <=> Cys-Gly + (5-L-Glutamyl)-L-amino acid (R01262, EC 2.3.2.2). Catalysed by gamma-glutamyltranspeptidase / glutathione hydrolase: 130194427, 130199863, 130208310; gamma-glutamyltranspeptidase / glutathione hydrolase / leukotriene-C4 hydrolase: ggt1a, ggt5a, ggt1b, ggt5b.
* (5-L-Glutamyl)-L-amino acid <=> 5-Oxoproline. (5-L-Glutamyl)-L-amino acid <=> 5-Oxoproline + L-Amino acid (R03749, EC 4.3.2.9). Catalysed by gamma-glutamylcyclotransferase: ggcta.
* Glutathione <=> R-S-Glutathione. RX + Glutathione <=> Halide + R-S-Glutathione (R03522, EC 2.5.1.18). Catalysed by glutathione S-transferase: gstt2 (130188696), gstt1a (130197263), mgst3a (130198059), 130198955, 130198962, 130199177, 130199484, 130200483, mgst3b (130201261), 130206994, gsta.1 (130207386); glutathione S-transferase kappa 1: gstk1 (130213485); glutathione transferase: lancl1 (130204283).
* R-S-Glutathione <=> R-S-Cysteinylglycine. R-S-Glutathione + H2O <=> R-S-Cysteinylglycine + L-Glutamate (R03916, EC 2.3.2.2). Catalysed by gamma-glutamyltranspeptidase / glutathione hydrolase: 130194427, 130199863, 130208310; gamma-glutamyltranspeptidase / glutathione hydrolase / leukotriene-C4 hydrolase: ggt1a, ggt5a, ggt1b, ggt5b.
* R-S-Cysteinylglycine <=> S-Substituted L-cysteine. R-S-Cysteinylglycine + H2O <=> S-Substituted L-cysteine + Glycine (R04951, EC 3.4.11.1, 3.4.11.2). Catalysed by leucyl aminopeptidase: zgc:152830; aminopeptidase N: 130192667, 130192669, anpeplb, 130194746; cytosol aminopeptidase: lap3.
* S-Substituted L-cysteine <=> S-Substituted N-acetyl-L-cysteine. Acetyl-CoA + S-Substituted L-cysteine <=> CoA + S-Substituted N-acetyl-L-cysteine (R04950, EC 2.3.1.80). Catalysed by N-acetyltransferase 8: 130200075, nat8 (130201828), nat8l2 (130208941).
* Glutathione disulfide <=> Glutathione. 2 Glutathione + NADP+ <=> Glutathione disulfide + NADPH + H+ (R00115, EC 1.8.1.7). Catalysed by glutathione reductase (NADPH): gsr (130210012).
* Glutathione <=> 5-Oxoproline + Cys-Gly. Glutathione <=> Cys-Gly + 5-Oxoproline (R11861, EC 4.3.2.7). Catalysed by glutathione-specific gamma-glutamylcyclotransferase: 130201653, chac1 (130202497), chac2 (130203407).
* Glutathione disulfide <=> Glutathione. Hydrogen peroxide + 2 Glutathione <=> Glutathione disulfide + 2 H2O (R00274, EC 1.11.1.9). Catalysed by glutathione peroxidase: gpx7 (130193814), gpx8 (130197244), gpx2 (130201383), gpx9 (130203792), gpx1b (130208095).
* Glutathione disulfide <=> Glutathione. Insulin + 2 Glutathione <=> Reduced insulin + Glutathione disulfide (R02824, EC 1.8.4.2). Catalysed by protein-disulfide reductase (glutathione): txndc12 (130197777).
* Glutathione disulfide <=> Glutathione. Lipid hydroperoxide + 2 Glutathione <=> Lipid + Glutathione disulfide + 2 H2O (R03167, EC 1.11.1.12). Catalysed by phospholipid-hydroperoxide glutathione peroxidase: gpx4a (130193447), 130198386.
* Glutathione disulfide <=> Glutathione. Protein dithiol + Glutathione disulfide <=> Protein disulfide + 2 Glutathione (R03915, EC 1.8.4.2). Catalysed by protein-disulfide reductase (glutathione): txndc12.
* Glutathione disulfide <=> Glutathione. 2 Glutathione + ROOH <=> Glutathione disulfide + H2O + ROH (R12578, EC 1.11.1.27). Catalysed by peroxiredoxin 6: prdx6, 130198153.
* Lc4Cer <=> 3'-isoLM1. CMP-N-acetylneuraminate + Lc4Cer <=> CMP + 3'-isoLM1 (R06153, EC 2.4.3.6). Catalysed by N-acetyllactosaminide alpha-2,3-sialyltransferase (sialyltransferase 6): st3gal3a (130193853), st3gal3b (130197648); beta-galactoside alpha-2,3-sialyltransferase (sialyltransferase 4C): st3gal4 (130211109).
* Paragloboside <=> nLc5Cer. UDP-N-acetyl-D-glucosamine + Paragloboside <=> UDP + nLc5Cer (R05975, EC 2.4.1.149). Catalysed by N-acetyllactosaminide beta-1,3-N-acetylglucosaminyltransferase: 130189550, si:dkey-175m17.6 (130205016), 130210095; beta-1,3-N-acetylglucosaminyltransferase 3: 130191696.
* nLc5Cer <=> nLc6Cer. UDP-D-galactose + nLc5Cer <=> UDP + nLc6Cer (R06033, EC 2.4.1.-). Catalysed by beta-1,4-galactosyltransferase 1: 130206202; beta-1,4-galactosyltransferase 3: si:dkey-199f5.8, b4galt3; beta-1,4-galactosyltransferase 4: b4galt4.
* IV2Fuc-nLc4Cer <=> III3,IV2Fuc-nLc4Cer. GDP-L-fucose + IV2Fuc-nLc4Cer <=> GDP + III3,IV2Fuc-nLc4Cer (R06095, EC 2.4.1.152, 2.4.1.-). Catalysed by 4-galactosyl-N-acetylglucosaminide 3-alpha-L-fucosyltransferase: 130197951, 130200771, fut9a (130202001); galactoside alpha-1,3-fucosyltransferase 4: 130210853.
* Paragloboside <=> III3Fuc-nLc4Cer. GDP-L-fucose + Paragloboside <=> GDP + III3Fuc-nLc4Cer (R06025, EC 2.4.1.152, 2.4.1.-). Catalysed by 4-galactosyl-N-acetylglucosaminide 3-alpha-L-fucosyltransferase: 130197951, 130200771, fut9a; galactoside alpha-1,3-fucosyltransferase 4: 130210853.
* Dolichyl diphosphate <=> Dolichyl phosphate. Dolichyl diphosphate + H2O <=> Dolichyl phosphate + Orthophosphate (R01004, EC 3.6.1.43). Catalysed by dolichyldiphosphatase: dolpp1 (130205195).
* Peptide <=> L-Proline. Peptide + H2O <=> L-Proline + Peptide (R00135, EC 3.4.11.5). Catalysed by cytosol aminopeptidase: lap3.
* Pyridoxal <=> Pyridoxal phosphate. Pyridoxal phosphate + H2O <=> Pyridoxal + Orthophosphate (R00173, EC 3.1.3.74). Catalysed by pyridoxal phosphate phosphatase PHOSPHO2: phospho2.
* P1,P3-Bis(5'-adenosyl) triphosphate <=> ADP. P1,P3-Bis(5'-adenosyl) triphosphate + H2O <=> ADP + AMP (R00187, EC 3.6.1.29). Catalysed by ectonucleotide pyrophosphatase/phosphodiesterase family member 4: enpp4 (130204250).
* 4-Hydroxy-2-oxoglutarate <=> Glyoxylate. 4-Hydroxy-2-oxoglutarate <=> Pyruvate + Glyoxylate (R00470, EC 4.1.3.16). Catalysed by 4-hydroxy-2-oxoglutarate aldolase: hoga1.
* L-Asparagine <=> L-Aspartate. L-Asparagine + H2O <=> L-Aspartate + Ammonia (R00485, EC 3.5.1.1). Catalysed by L-asparaginase / beta-aspartyl-peptidase: si:dkey-103j14.5 (130207418), 130207500, asrgl1 (130207508).
* L-Asparagine <=> L-Aspartate. ATP + L-Aspartate + L-Glutamine + H2O <=> AMP + Diphosphate + L-Asparagine + L-Glutamate (R00578, EC 6.3.5.4). Catalysed by asparagine synthase (glutamine-hydrolysing): asns (130192424).
* ITP <=> IDP. ITP + H2O <=> IDP + Orthophosphate (R00719, EC 3.6.1.5). Catalysed by apyrase: entpd1, 130213526.
* IDP <=> IMP. IDP + H2O <=> IMP + Orthophosphate (R00961, EC 3.6.1.5, 3.6.1.6, 3.6.1.64). Catalysed by apyrase: entpd1, 130213526; ectonucleoside triphosphate diphosphohydrolase 5/6: entpd5a, 130202667, entpd6; soluble calcium-activated nucleotidase 1: cant1a, cant1b; ectonucleoside triphosphate diphosphohydrolase 4: entpd4, 130196167; U8 snoRNA-decapping enzyme: zgc:103759 (130198938).
* ITP <=> IMP. ITP + H2O <=> IMP + Diphosphate (R00720, EC 3.6.1.66). Catalysed by XTP/dITP diphosphohydrolase: itpa.
* ITP <=> IDP. ATP + IDP <=> ADP + ITP (R00722, EC 2.7.4.6). Catalysed by nucleoside-diphosphate kinase: 130188157, nme3, nme4, nme7, nme6, 130203150; adenylate/nucleoside-diphosphate kinase: ak9.
* Ethanol <=> Acetaldehyde. Ethanol + NADP+ <=> Acetaldehyde + NADPH + H+ (R00746, EC 1.1.1.2). Catalysed by alcohol dehydrogenase (NADP+): akr1a1b.
* Ethanol <=> Acetaldehyde. Ethanol + NAD+ <=> Acetaldehyde + NADH + H+ (R00754, EC 1.1.1.1). Catalysed by S-(hydroxymethyl)glutathione dehydrogenase / alcohol dehydrogenase: 130201882, 130201883, 130201884, 130201885, 130209851.
* D-Sorbitol <=> D-Fructose. D-Sorbitol + NAD+ <=> D-Fructose + NADH + H+ (R00875, EC 1.1.1.14). Catalysed by L-iditol 2-dehydrogenase: sord.
* P1,P4-Bis(5'-uridyl) tetraphosphate <=> UTP. P1,P4-Bis(5'-uridyl) tetraphosphate + H2O <=> UTP + UMP (R00969, EC 3.6.1.17). Catalysed by bis(5'-nucleosidyl)-tetraphosphatase: nudt2.
* Dolichyl phosphate D-mannose <=> GDP-mannose + Dolichyl phosphate. GDP-mannose + Dolichyl phosphate <=> GDP + Dolichyl phosphate D-mannose (R01009, EC 2.4.1.83). Catalysed by dolichol-phosphate mannosyltransferase: dpm1 (130198893); dolichol phosphate-mannose biosynthesis regulatory protein: dpm2; dolichol-phosphate mannosyltransferase subunit 3: dpm3 (130192927).
* D-Ribose <=> D-Ribose 5-phosphate. ATP + D-Ribose <=> ADP + D-Ribose 5-phosphate (R01051, EC 2.7.1.15). Catalysed by ribokinase: rbks (130201354).
* ADP-ribose <=> D-Ribose 5-phosphate. ADP-ribose + H2O <=> AMP + D-Ribose 5-phosphate (R01054, EC 3.6.1.13, 3.6.1.53). Catalysed by manganese-dependent ADP-ribose/CDP-alcohol diphosphatase: adprm (130203214); ADP-ribose diphosphatase / 8-oxo-dGDP phosphatase / ADP-D-ribose pyrophosphorylase: nudt5 (130200430); ADP-ribose diphosphatase: nudt9 (130189363).
* Histamine <=> L-Histidine. L-Histidine <=> Histamine + CO2 (R01167, EC 4.1.1.22). Catalysed by histidine decarboxylase: hdc (130192697).
* P1,P4-Bis(5'-guanosyl) tetraphosphate <=> GTP. P1,P4-Bis(5'-guanosyl) tetraphosphate + H2O <=> GTP + GMP (R01232, EC 3.6.1.17). Catalysed by bis(5'-nucleosidyl)-tetraphosphatase: nudt2.
* 2-Oxosuccinamate <=> Oxaloacetate. 2-Oxosuccinamate + H2O <=> Oxaloacetate + Ammonia (R00348, EC 3.5.1.3). Catalysed by omega-amidase: nit2.
* Acyl-[acyl-carrier protein] <=> trans-2,3-Dehydroacyl-[acyl-carrier protein]. Acyl-[acyl-carrier protein] + NADP+ <=> trans-2,3-Dehydroacyl-[acyl-carrier protein] + NADPH + H+ (R01404, EC 1.3.1.-). Catalysed by fatty acid synthase, animal type: fasn; mitochondrial enoyl-[acyl-carrier protein] reductase / trans-2-enoyl-CoA reductase: mecr.
* D-Xylose <=> D-Xylonolactone. D-Xylose + NADP+ <=> D-Xylonolactone + NADPH + H+ (R01430, EC 1.1.1.179). Catalysed by dihydrodiol dehydrogenase / D-xylose 1-dehydrogenase (NADP): dhdh.2 (130192209), 130192210.
* D-Xylose <=> Xylitol. Xylitol + NADP+ <=> D-Xylose + NADPH + H+ (R01431, EC 1.1.1.21). Catalysed by aldehyde reductase: akr1b1.2.
* Cob(I)alamin <=> Cobamide coenzyme. ATP + Cob(I)alamin <=> Triphosphate + Cobamide coenzyme (R01492, EC 2.5.1.17). Catalysed by cob(I)alamin adenosyltransferase: mmab.
* Deoxycytidine <=> dCMP. dCMP + H2O <=> Deoxycytidine + Orthophosphate (R01664, EC 3.1.3.5, 3.1.3.89). Catalysed by 5'-nucleotidase: nt5c2b, 130194640, nt5c1aa, 130202002, 130202486, 130203655, nt5c2l1, 130206977; 5'-deoxynucleotidase: hddc2; 5'-nucleotidase: nt5e.
* Deoxycytidine <=> dCMP. ATP + Deoxycytidine <=> ADP + dCMP (R01666, EC 2.7.1.74). Catalysed by deoxycitidine/deoxyadenosine/deoxyguanosine kinase: dck.
* Pyridoxal <=> 4-Pyridoxate. Pyridoxal + Oxygen + H2O <=> 4-Pyridoxate + Hydrogen peroxide (R01709, EC 1.2.3.1). Catalysed by aldehyde oxidase: 130204694, 130204701.
* Pyridoxal <=> Pyridoxamine. Pyridoxamine + H2O + Oxygen <=> Pyridoxal + Ammonia + Hydrogen peroxide (R01710, EC 1.4.3.5). Catalysed by pyridoxamine 5'-phosphate oxidase: pnpo.
* Pyridoxal <=> Pyridoxine. Pyridoxine + Oxygen <=> Pyridoxal + Hydrogen peroxide (R01711, EC 1.4.3.5). Catalysed by pyridoxamine 5'-phosphate oxidase: pnpo.
* (R)-S-Lactoylglutathione <=> (R)-Lactate. (R)-S-Lactoylglutathione + H2O <=> Glutathione + (R)-Lactate (R01736, EC 3.1.2.6). Catalysed by hydroxyacylglutathione hydrolase: hagh (130189176).
* D-Sorbitol <=> alpha-D-Glucose. D-Sorbitol + NADP+ <=> alpha-D-Glucose + NADPH + H+ (R01787, EC 1.1.1.21). Catalysed by aldehyde reductase: akr1b1.2.
* Sedoheptulose <=> Sedoheptulose 7-phosphate. ATP + Sedoheptulose <=> ADP + Sedoheptulose 7-phosphate (R01844, EC 2.7.1.14). Catalysed by sedoheptulokinase: shpk (130189519).
* D-Glucosamine <=> D-Glucosamine 6-phosphate. ATP + D-Glucosamine <=> ADP + D-Glucosamine 6-phosphate (R01961, EC 2.7.1.1). Catalysed by hexokinase: 130190756, 130191876, 130193203, 130193204, hk2.
* Histamine <=> Imidazole-4-acetaldehyde. Histamine + Oxygen + H2O <=> Imidazole-4-acetaldehyde + Ammonia + Hydrogen peroxide (R02150, EC 1.4.3.22). Catalysed by diamine oxidase: aoc1.
* Imidazole-4-acetaldehyde <=> Imidazole-4-acetate. Imidazole-4-acetaldehyde + NAD+ + H2O <=> Imidazole-4-acetate + NADH + H+ (R04065, EC 1.2.1.3). Catalysed by aldehyde dehydrogenase (NAD+): aldh16a1, 130191835, 130210383, 130210384; aldehyde dehydrogenase family 9 member A1: aldh9a1a.1, aldh9a1b; aldehyde dehydrogenase family 7 member A1: aldh7a1.
* Histamine <=> N-Methylhistamine. S-Adenosyl-L-methionine + Histamine <=> S-Adenosyl-L-homocysteine + N-Methylhistamine (R02155, EC 2.1.1.8). Catalysed by histamine N-methyltransferase: 130206687.
* N-Methylhistamine <=> Methylimidazole acetaldehyde. N-Methylhistamine + H2O + Oxygen <=> Methylimidazole acetaldehyde + Ammonia + Hydrogen peroxide (R04674, EC 1.4.3.22, 1.4.3.4). Catalysed by monoamine oxidase: maoa, si:ch211-127i16.2; diamine oxidase: aoc1.
* Methylimidazole acetaldehyde <=> Methylimidazoleacetic acid. Methylimidazole acetaldehyde + NAD+ + H2O <=> Methylimidazoleacetic acid + NADH + H+ (R04996, EC 1.2.1.5). Catalysed by aldehyde dehydrogenase (NAD(P)+): aldh3b1, aldh3b4.
* 5alpha-Pregnane-3,20-dione <=> Progesterone. 5alpha-Pregnane-3,20-dione + NADP+ <=> Progesterone + NADPH + H+ (R02208, EC 1.3.1.22). Catalysed by 3-oxo-5-alpha-steroid 4-dehydrogenase 1: srd5a1; 3-oxo-5-alpha-steroid 4-dehydrogenase 2: srd5a2a, srd5a2b; 3-oxo-5-alpha-steroid 4-dehydrogenase 3 / polyprenol reductase: srd5a3.
* Prostaglandin H2 <=> Prostaglandin G2. Prostaglandin H2 + Acceptor + H2O <=> Prostaglandin G2 + Reduced acceptor (R00073, EC 1.14.99.1). Catalysed by prostaglandin-endoperoxide synthase 1: 130196631, ptgs1 (130197465), 130203947, pdcl (130205705); prostaglandin-endoperoxide synthase 2: 130194402.
* Prostaglandin G2 <=> Arachidonate. Arachidonate + 2 Oxygen <=> Prostaglandin G2 (R01590, EC 1.14.99.1). Catalysed by prostaglandin-endoperoxide synthase 1: 130196631, ptgs1, 130203947, pdcl; prostaglandin-endoperoxide synthase 2: 130194402.
* Arachidonate <=> Phosphatidylcholine. Phosphatidylcholine + H2O <=> 1-Acyl-sn-glycero-3-phosphocholine + Arachidonate (R01317, EC 3.1.1.4). Catalysed by secretory phospholipase A2: pla2g10, pla2g12a, 130190471, 130196107, pla2g1b, 130197398, 130204895, pla2g3, 130205666, pla2g12b, proca1; phospholipase B1, membrane-associated: 130201444, si:dkey-177p2.18, 130203022; cytosolic phospholipase A2: 130188979, 130194399, pla2g4f.1, 130207553, 130207554; calcium-independent phospholipase A2: pla2g6; HRAS-like suppressor 3: 130201209, 130201210, 130201713, 130209209.
* Arachidonate <=> 12(S)-HPETE. Arachidonate + Oxygen <=> 12(S)-HPETE (R01596, EC 1.13.11.31). Catalysed by arachidonate 12-lipoxygenase: alox12 (130212060).
* 12(S)-HPETE <=> Hepoxilin A3 (R07039, EC 5.4.4.7). Catalysed by hydroperoxy icosatetraenoate dehydratase/isomerase: 130202224, 130202225, 130202640, 130203015.
* 12(S)-HPETE <=> Hepoxilin B3 (R07040, EC 5.4.4.7). Catalysed by hydroperoxy icosatetraenoate dehydratase/isomerase: 130202224, 130202225, 130202640, 130203015.
* Arachidonate <=> 14,15-EET. Arachidonate + Oxygen + NADPH + H+ <=> 14,15-EET + NADP+ + H2O (R07048, EC 1.14.14.1). Catalysed by cytochrome P450 family 2 subfamily J: 130194467.
* 14,15-EET <=> 14,15-DHET. 14,15-EET + H2O <=> 14,15-DHET (R07108, EC 3.3.2.10). Catalysed by soluble epoxide hydrolase / lipid-phosphate phosphatase: ephx2.
* Arachidonate <=> 11,12-EET. Arachidonate + Oxygen + NADPH + H+ <=> 11,12-EET + NADP+ + H2O (R07050, EC 1.14.14.1). Catalysed by cytochrome P450 family 2 subfamily J: 130194467.
* 11,12-EET <=> 11,12-DHET. 11,12-EET + H2O <=> 11,12-DHET (R07109, EC 3.3.2.10). Catalysed by soluble epoxide hydrolase / lipid-phosphate phosphatase: ephx2.
* Arachidonate <=> 8,9-EET. Arachidonate + Oxygen + NADPH + H+ <=> 8,9-EET + NADP+ + H2O (R07051, EC 1.14.14.1). Catalysed by cytochrome P450 family 2 subfamily J: 130194467.
* 8,9-EET <=> 8,9-DHET. 8,9-EET + H2O <=> 8,9-DHET (R07110, EC 3.3.2.10). Catalysed by soluble epoxide hydrolase / lipid-phosphate phosphatase: ephx2.
* Arachidonate <=> 5,6-EET. Arachidonate + Oxygen + NADPH + H+ <=> 5,6-EET + NADP+ + H2O (R07052, EC 1.14.14.1). Catalysed by cytochrome P450 family 2 subfamily J: 130194467.
* 5,6-EET <=> 5,6-DHET. 5,6-EET + H2O <=> 5,6-DHET (R07111, EC 3.3.2.10). Catalysed by soluble epoxide hydrolase / lipid-phosphate phosphatase: ephx2.
* Arachidonate <=> 8(S)-HPETE. Arachidonate + Oxygen <=> 8(S)-HPETE (R07053, EC 1.13.11.-). Catalysed by arachidonate 15-lipoxygenase (second type) / 8-lipoxygenase (S-type): 130189663, 130190525.
* Prostaglandin H2 <=> Prostaglandin I2 (R02267, EC 5.3.99.4). Catalysed by prostacyclin synthase: 130208508, 130208923.
* Prostaglandin D2 <=> Prostaglandin H2. Prostaglandin H2 <=> Prostaglandin D2 (R02266, EC 5.3.99.2). Catalysed by prostaglandin-H2 D-isomerase: zgc:153704 (130191804), 130191987, ptgdsb.1 (130206230).
* Thromboxane A2 <=> Prostaglandin H2. Prostaglandin H2 <=> Thromboxane A2 (R02268, EC 5.3.99.5). Catalysed by thromboxane-A synthase: tbxas1 (130195404).
* Nicotinamide-beta-riboside <=> Nicotinamide. Nicotinamide-beta-riboside + Orthophosphate <=> Nicotinamide + alpha-D-Ribose 1-phosphate (R02294, EC 2.4.2.1). Catalysed by purine-nucleoside phosphorylase: pnp5b, pnp6, pnp4a, pnp5a, pnp4b.
* Nicotinamide-beta-riboside <=> Nicotinamide D-ribonucleotide. Nicotinamide D-ribonucleotide + H2O <=> Nicotinamide-beta-riboside + Orthophosphate (R02323, EC 3.1.3.5). Catalysed by 5'-nucleotidase: nt5c2b, 130194640, nt5c1aa, 130202002, 130202486, 130203655, nt5c2l1, 130206977; 5'-nucleotidase: nt5e.
* Nicotinamide D-ribonucleotide <=> NAD+. NAD+ + H2O <=> AMP + Nicotinamide D-ribonucleotide (R00103, EC 3.6.1.22, 3.6.1.9). Catalysed by ectonucleotide pyrophosphatase/phosphodiesterase family member 1/3: enpp1, 130212017; NAD+ diphosphatase: nudt12, nudt13.
* Nicotinamide D-ribonucleotide <=> NAD+. ATP + Nicotinamide D-ribonucleotide <=> Diphosphate + NAD+ (R00137, EC 2.7.7.1, 2.7.7.18). Catalysed by nicotinamide mononucleotide adenylyltransferase: nmnat2, nmnat3, 130200012, 130200127.
* Nicotinamide D-ribonucleotide <=> Nicotinamide. Nicotinamide D-ribonucleotide + Diphosphate <=> Nicotinamide + 5-Phospho-alpha-D-ribose 1-diphosphate (R01271, EC 2.4.2.12). Catalysed by nicotinamide phosphoribosyltransferase: nampt1 (130200626), nampt2 (130208113).
* Nicotinamide-beta-riboside <=> Nicotinamide D-ribonucleotide. ATP + Nicotinamide-beta-riboside <=> ADP + Nicotinamide D-ribonucleotide (R02324, EC 2.7.1.22). Catalysed by nicotinamide/nicotinate riboside kinase: mibp2, nmrk1, 130197593.
* Bilirubin <=> Bilirubin beta-diglucuronide. 2 UDP-glucuronate + Bilirubin <=> 2 UDP + Bilirubin beta-diglucuronide (R02389, EC 2.4.1.17). Catalysed by glucuronosyltransferase: ugt5d1, 130192202, 130192204, 130192205, 130195045, 130196350, 130196587, 130197769, 130203687, 130206675, 130209098, ugt5g1.
* Bilirubin <=> Biliverdin. Bilirubin + NAD+ <=> Biliverdin + NADH + H+ (R02391, EC 1.3.1.24). Catalysed by biliverdin reductase: blvra (130197866); biliverdin reductase / flavin reductase: blvrb (130210565).
* Bilirubin <=> Biliverdin. Bilirubin + NADP+ <=> Biliverdin + NADPH + H+ (R02393, EC 1.3.1.24). Catalysed by biliverdin reductase: blvra; biliverdin reductase / flavin reductase: blvrb.
* Cysteamine <=> Hypotaurine. Cysteamine + Oxygen <=> Hypotaurine (R02467, EC 1.13.11.19). Catalysed by cysteamine dioxygenase: adoa (130203377), adob (130206904).
* Deoxycytidine <=> Deoxyuridine. Deoxycytidine + H2O <=> Deoxyuridine + Ammonia (R02485, EC 3.5.4.5). Catalysed by cytidine deaminase: zgc:103586.
* Deoxyuridine <=> dUMP. ATP + Deoxyuridine <=> ADP + dUMP (R02099, EC 2.7.1.21). Catalysed by thymidine kinase: tk1, tk2.
* Deoxyuridine <=> dUMP. dUMP + H2O <=> Deoxyuridine + Orthophosphate (R02102, EC 3.1.3.5, 3.1.3.89). Catalysed by 5'-nucleotidase: nt5c2b, 130194640, nt5c1aa, 130202002, 130202486, 130203655, nt5c2l1, 130206977; 5'-deoxynucleotidase: hddc2; 5'-nucleotidase: nt5e.
* Deoxyuridine <=> Uracil. Deoxyuridine + Orthophosphate <=> Uracil + 2-Deoxy-D-ribose 1-phosphate (R02484, EC 2.4.2.3, 2.4.2.4, 2.4.2.1). Catalysed by uridine phosphorylase: upp2, upp1; thymidine phosphorylase: tymp; purine-nucleoside phosphorylase: pnp5b, pnp6, pnp4a, pnp5a, pnp4b.
* (R)-Lactaldehyde <=> Methylglyoxal. (R)-Lactaldehyde + NAD+ <=> Methylglyoxal + NADH + H+ (R02527, EC 1.1.1.79). Catalysed by glyoxylate/hydroxypyruvate reductase: grhprb, grhpra.
* (R)-S-Lactoylglutathione <=> Methylglyoxal. (R)-S-Lactoylglutathione <=> Glutathione + Methylglyoxal (R02530, EC 4.4.1.5). Catalysed by lactoylglutathione lyase: glo1 (130192635), 130202935.
* Prostaglandin F2alpha <=> Prostaglandin E2. Prostaglandin F2alpha + NADP+ <=> Prostaglandin E2 + NADPH + H+ (R02581, EC 1.1.1.184, 1.1.1.189). Catalysed by carbonyl reductase 1: cbr1.
* Prostaglandin E2 <=> Prostaglandin H2. Prostaglandin H2 <=> Prostaglandin E2 (R02265, EC 5.3.99.3). Catalysed by microsomal prostaglandin-E synthase 2: ptgesl (130196269); microsomal prostaglandin-E synthase 1: ptges (130204853); cytosolic prostaglandin-E synthase: 130199888.
* N-Trimethyl-2-aminoethylphosphonate <=> CMP-N-trimethyl-2-aminoethylphosphonate. CTP + N-Trimethyl-2-aminoethylphosphonate <=> Diphosphate + CMP-N-trimethyl-2-aminoethylphosphonate (R02590, EC 2.7.7.15). Catalysed by choline-phosphate cytidylyltransferase: 130190918, 130197687, pcyt1ba.
* CMP-N-trimethyl-2-aminoethylphosphonate <=> Diacylglyceryl-N-trimethyl-2-aminoethylphosphonate. CMP-N-trimethyl-2-aminoethylphosphonate + 1,2-Diacyl-sn-glycerol <=> CMP + Diacylglyceryl-N-trimethyl-2-aminoethylphosphonate (R04922, EC 2.7.8.2). Catalysed by diacylglycerol cholinephosphotransferase: chpt1; choline/ethanolamine phosphotransferase: cept1b.
* beta-D-Fructose 2,6-bisphosphate <=> beta-D-Fructose 6-phosphate. beta-D-Fructose 2,6-bisphosphate + H2O <=> beta-D-Fructose 6-phosphate + Orthophosphate (R02731, EC 3.1.3.46). Catalysed by 6-phosphofructo-2-kinase / fructose-2,6-biphosphatase 3: 130200284; fructose-2,6-bisphosphatase: tigara (130195388).
* beta-D-Fructose 6-phosphate <=> alpha-D-Glucose 6-phosphate. alpha-D-Glucose 6-phosphate <=> beta-D-Fructose 6-phosphate (R02740, EC 5.3.1.9). Catalysed by glucose-6-phosphate isomerase: gpib, 130195443.
* 2-Deoxy-D-ribose 1-phosphate <=> 2-Deoxy-D-ribose 5-phosphate (R02749, EC 5.4.2.7). Catalysed by phosphoglucomutase / phosphopentomutase: pgm2.
* 2-Deoxy-D-ribose 5-phosphate <=> D-Glyceraldehyde 3-phosphate. 2-Deoxy-D-ribose 5-phosphate <=> D-Glyceraldehyde 3-phosphate + Acetaldehyde (R01066, EC 4.1.2.4). Catalysed by deoxyribose-phosphate aldolase: dera (130200487).
* 2-Deoxy-D-ribose 5-phosphate <=> Deoxyribose. 2-Deoxy-D-ribose 5-phosphate + ADP <=> Deoxyribose + ATP (R02750, EC 2.7.1.15). Catalysed by ribokinase: rbks.
* 3-Oxoacyl-[acyl-carrier protein] <=> (3R)-3-Hydroxyacyl-[acyl-carrier protein]. (3R)-3-Hydroxyacyl-[acyl-carrier protein] + NADP+ <=> 3-Oxoacyl-[acyl-carrier protein] + NADPH + H+ (R02767, EC 1.1.1.-). Catalysed by carbonyl reductase 4 / 3-oxoacyl-[acyl-carrier protein] reductase beta subunit: cbr4.
* (3R)-3-Hydroxyacyl-[acyl-carrier protein] <=> trans-2,3-Dehydroacyl-[acyl-carrier protein]. (3R)-3-Hydroxyacyl-[acyl-carrier protein] <=> trans-2,3-Dehydroacyl-[acyl-carrier protein] + H2O (R10208, EC 4.2.1.-). Catalysed by 3-hydroxyacyl-thioester dehydratase, animal type: 130208430.
* P1,P4-Bis(5'-xanthosyl) tetraphosphate <=> XTP. P1,P4-Bis(5'-xanthosyl) tetraphosphate + H2O <=> XTP + Xanthosine 5'-phosphate (R02805, EC 3.6.1.17). Catalysed by bis(5'-nucleosidyl)-tetraphosphatase: nudt2.
* XTP <=> Xanthosine 5'-phosphate. XTP + H2O <=> Xanthosine 5'-phosphate + Diphosphate (R02720, EC 3.6.1.66). Catalysed by XTP/dITP diphosphohydrolase: itpa.
* 21-Deoxycortisol <=> Cortisol. 21-Deoxycortisol + [Reduced NADPH---hemoprotein reductase] + Oxygen <=> Cortisol + [Oxidized NADPH---hemoprotein reductase] + H2O (R02838, EC 1.14.14.16). Catalysed by steroid 21-monooxygenase: cyp21a2.
* 5-Hydroxyindoleacetaldehyde <=> Serotonin. Serotonin + H2O + Oxygen <=> 5-Hydroxyindoleacetaldehyde + Ammonia + Hydrogen peroxide (R02908, EC 1.4.3.4). Catalysed by monoamine oxidase: maoa, si:ch211-127i16.2.
* Pantetheine <=> Pantetheine 4'-phosphate. ATP + Pantetheine <=> ADP + Pantetheine 4'-phosphate (R02971, EC 2.7.1.33). Catalysed by type II pantothenate kinase: pank2.
* Leukotriene B4 <=> Leukotriene A4. Leukotriene A4 + H2O <=> Leukotriene B4 (R03057, EC 3.3.2.6). Catalysed by leukotriene-A4 hydrolase: lta4h (130200724).
* Leukotriene A4 <=> 5(S)-HPETE. 5(S)-HPETE <=> Leukotriene A4 + H2O (R03058, EC 1.13.11.34). Catalysed by arachidonate 5-lipoxygenase: alox5a (130206923).
* 5(S)-HPETE <=> Arachidonate. Arachidonate + Oxygen <=> 5(S)-HPETE (R01595, EC 1.13.11.34). Catalysed by arachidonate 5-lipoxygenase: alox5a.
* 5(S)-HPETE <=> 5(S)-HETE. 2 Glutathione + 5(S)-HPETE <=> Glutathione disulfide + 5(S)-HETE + H2O (R07034, EC 1.11.1.12). Catalysed by phospholipid-hydroperoxide glutathione peroxidase: gpx4a, 130198386.
* Leukotriene C4 <=> Leukotriene A4. Leukotriene A4 + Glutathione <=> Leukotriene C4 (R03059, EC 4.4.1.20). Catalysed by leukotriene-C4 synthase: ltc4s (130209801).
* 3-Mercaptolactate <=> Mercaptopyruvate. 3-Mercaptolactate + NAD+ <=> Mercaptopyruvate + NADH + H+ (R03104, EC 1.1.1.27). Catalysed by L-lactate dehydrogenase: ldhbb, 130195889, ldhba.
* N-Formyl-L-aspartate <=> L-Aspartate. N-Formyl-L-aspartate + H2O <=> Formate + L-Aspartate (R00526, EC 3.5.1.15). Catalysed by aspartoacylase: aspa.
